One subsystem of AGORA2 Vibrio parahaemolyticus v110, a genome-scale metabolic model of Vibrio parahaemolyticus v110, version 2.01: 8 reactions and 12 genes.

reaction | equation | compartment | EC | gene rule | PMID
thiol-containing-reductant:hydroperoxide oxidoreductase | 2 Aryl thiol + Hydroperoxide ⇌ H2O + alcohol + Oxidized thiol-containing reductant (R-S-S-R) | cytosol | - | WP_005481097.1 or WP_005477269.1 or WP_005395542.1 | -
2-mercaptoethanesulfonate,acetoacetate:NADP+ oxidoreductase | Acetoacetate + Coenzyme M + NADP+ ⇌ CO2 + NADPH + 2-(2-Oxopropylthio)ethanesulfonate | cytosol | - | WP_005495561.1 | -
S-Methyl-3-phospho-1-thio-D-glycerate phosphohydrolase | H2O + S-Methyl-3-phospho-1-thio-D-glycerate ⇌ H+ + S-Methyl-1-thio-D-glycerate + phosphate | cytosol | - | I605_RS0101320 or WP_005468384.1 | -
Sulfoacetaldehyde acetyltransferase | phosphate + Sulfoacetaldehyde → Acetyl phosphate + H+ + Sulfite | cytosol | 2.3.3.15 | I605_RS0108370 | -
Thiosulfate Sulfurtransferase | hydrogen cyanide + thiosulfate(2-) ⇌ H+ + Sulfite + thiocyanate | cytosol | 2.8.1.1 | I605_RS0106050 | -
Thiosulfate thiol sulfurtransferase | 2 Reduced glutathione + thiosulfate(2-) ⇌ Oxidized glutathione + Hydrogen sulfide + Sulfite | cytosol | - | WP_023623664.1 or I605_RS0110860 | -
Sulfate adenyltransferase | ATP + GTP + H2O + sulfate → 5-adenylyl sulfate(2-) + GDP + phosphate + Diphosphate | cytosol | 2.7.7.4 | unknown gene and I605_RS0124745 | -
Thioredoxin reductase (EC 1.8.1.9) | H+ + NADPH + Oxidized thioredoxin ⇌ NADP+ + Reduced thioredoxin | cytosol | 1.8.1.9 | I605_RS0113845 | -

Genes: WP_005481097.1, WP_005477269.1, WP_005395542.1, WP_005495561.1, I605_RS0101320, WP_005468384.1, I605_RS0108370, I605_RS0124745, I605_RS0106050, I605_RS0113845, WP_023623664.1, I605_RS0110860

Subsystem: Sulfur metabolism